Serratia_liquefaciens_S45_bc45_testmultiplegenomes (TheMEMOLab/SalmonMicrobialGenomeAtlas_SMGA): Pentose and glucuronate interconversions
Organism: Serratia liquefaciens
23 reactions and 29 genes.

1. 2,5-dioxopentanoate:NADP+ 5-oxidoreductase
   2,5-Dioxopentanoate + Water + Nicotinamide adenine dinucleotide phosphate <=> 2-Oxoglutarate + 2 proton + Nicotinamide adenine dinucleotide phosphate - reduced  (cytosol)
   Genes: Serratia_liquefaciens_S45_bc45__testmultiplegenomes.RAST.CDS.5350

2. 2-dehydro-D-gluconate:NADP+ 2-oxidoreductase
   2-Dehydro-D-gluconate + Nicotinamide adenine dinucleotide phosphate <=> 2,5-diketo-D-gluconate + proton + Nicotinamide adenine dinucleotide phosphate - reduced  (cytosol)
   Genes: Serratia_liquefaciens_S45_bc45__testmultiplegenomes.RAST.CDS.2696

3. 6-phospho-D-gluconate:NADP+ 2-oxidoreductase
   6-Phospho-D-gluconate + Nicotinamide adenine dinucleotide phosphate <=> 6-Phospho-2-dehydro-D-gluconate + proton + Nicotinamide adenine dinucleotide phosphate - reduced  (cytosol)
   Genes: Serratia_liquefaciens_S45_bc45__testmultiplegenomes.RAST.CDS.1865

4. arabinose-5-phosphate isomerase, EC 5.3.1.13
   D-ribulose 5-phosphate(2-) <=> D-Arabinose 5-phosphate  (cytosol)
   Genes: Serratia_liquefaciens_S45_bc45__testmultiplegenomes.RAST.CDS.2497 or Serratia_liquefaciens_S45_bc45__testmultiplegenomes.RAST.CDS.3249

5. altronate hydrolase, EC 4.2.1.7
   D-Altronate => 2-Dehydro-3-deoxy-D-gluconate + Water  (cytosol)
   Genes: Serratia_liquefaciens_S45_bc45__testmultiplegenomes.RAST.CDS.2545 or Serratia_liquefaciens_S45_bc45__testmultiplegenomes.RAST.CDS.3600

6. 2-dehydro-3-deoxygluconokinase, EC 2.7.1.178, 2.7.1.45
   2-Dehydro-3-deoxy-D-gluconate + ATP => 2-Dehydro-3-deoxy-D-gluconate 6-phosphate + ADP + proton  (cytosol)
   Genes: Serratia_liquefaciens_S45_bc45__testmultiplegenomes.RAST.CDS.2108

7. L-arabinose isomerase, EC 5.3.1.4, 5.3.1.5
   L-arabinose <=> L-Ribulose  (cytosol)
   Genes: Serratia_liquefaciens_S45_bc45__testmultiplegenomes.RAST.CDS.4841

8. GDP-mannose phyrophosphatase, EC 3.6.1.-, 3.6.1.21
   GDP-alpha-D-mannose(2-) + Water => GMP + 2 proton + D-Mannose 1-phosphate  (cytosol)
   Genes: Serratia_liquefaciens_S45_bc45__testmultiplegenomes.RAST.CDS.3353

9. glucuronate isomerase (D-glucuronate), EC 5.3.1.12
   D-glucuronate <=> D-Fructuronate  (cytosol)
   Genes: Serratia_liquefaciens_S45_bc45__testmultiplegenomes.RAST.CDS.2544

10. Mannonate oxidoreductase, EC 1.1.1.57
   D-Mannonate + Nicotinamide adenine dinucleotide <=> D-Fructuronate + proton + Nicotinamide adenine dinucleotide - reduced  (cytosol)
   Genes: Serratia_liquefaciens_S45_bc45__testmultiplegenomes.RAST.CDS.3259 or Serratia_liquefaciens_S45_bc45__testmultiplegenomes.RAST.CDS.3652

11. glucuronate isomerase (D-galacturonate), EC 5.3.1.12
   D-Galacturonate <=> D-Tagaturonate  (cytosol)
   Genes: Serratia_liquefaciens_S45_bc45__testmultiplegenomes.RAST.CDS.2544

12. D-mannonate hydrolyase, EC 4.2.1.8
   D-Mannonate => 2-Dehydro-3-deoxy-D-gluconate + Water  (cytosol)
   Genes: Serratia_liquefaciens_S45_bc45__testmultiplegenomes.RAST.CDS.3653 or Serratia_liquefaciens_S45_bc45__testmultiplegenomes.RAST.CDS.3262 or Serratia_liquefaciens_S45_bc45__testmultiplegenomes.RAST.CDS.2659

13. ATP:D-ribulose-5-phosphate 1-phosphotransferase
   ATP + D-ribulose 5-phosphate(2-) <=> ADP + proton + D-Ribulose 1,5-bisphosphate  (cytosol)
   Genes: Serratia_liquefaciens_S45_bc45__testmultiplegenomes.RAST.CDS.2280

14. L-ribulose-5-phosphate 3-epimerase
   L-Ribulose 5-phosphate <=> L-Xylulose 5-phosphate  (cytosol)
   Genes: Serratia_liquefaciens_S45_bc45__testmultiplegenomes.RAST.CDS.2858 or Serratia_liquefaciens_S45_bc45__testmultiplegenomes.RAST.CDS.2212

15. L-ribulose-phosphate 4-epimerase, EC 5.1.3.4
   L-Ribulose 5-phosphate <=> D-xylulose 5-phosphate(2-)  (cytosol)
   Genes: Serratia_liquefaciens_S45_bc45__testmultiplegenomes.RAST.CDS.2857 or Serratia_liquefaciens_S45_bc45__testmultiplegenomes.RAST.CDS.4381 or Serratia_liquefaciens_S45_bc45__testmultiplegenomes.RAST.CDS.2213

16. UDP-4-amino-4-deoxy-L-arabinose formyltransferase
   10-Formyltetrahydrofolate + UDP-4-amino-4-deoxy-L-arabinose <=> proton + 5,6,7,8-Tetrahydrofolate + Uridine 5-diphospho-beta-(4-deoxy-4-formamido-L-arabinose)  (cytosol)
   Genes: Serratia_liquefaciens_S45_bc45__testmultiplegenomes.RAST.CDS.4950

17. UDPglucoseNAD+ oxidoreductase
   Water + 2 Nicotinamide adenine dinucleotide + UDPglucose <=> 3 proton + 2 Nicotinamide adenine dinucleotide - reduced + UDP-D-glucuronate  (cytosol)
   Genes: Serratia_liquefaciens_S45_bc45__testmultiplegenomes.RAST.CDS.4308

18. xylose isomerase, EC 5.3.1.5
   aldehydo-D-xylose <=> D-xylulose  (cytosol)
   Genes: Serratia_liquefaciens_S45_bc45__testmultiplegenomes.RAST.CDS.1824

19. L-xylulokinase, EC 2.7.1.53
   ATP + L-xylulose => ADP + proton + L-Xylulose 5-phosphate  (cytosol)
   Genes: Serratia_liquefaciens_S45_bc45__testmultiplegenomes.RAST.CDS.2860

20. 3-Dehydro-L-gulonate:NAD+ 2-oxidoreductase
   3-dehydro-L-gulonate + Nicotinamide adenine dinucleotide phosphate <=> (4R,5S)-4,5,6-trihydroxy-2,3-dioxohexanoate + proton + Nicotinamide adenine dinucleotide phosphate - reduced  (cytosol)
   Genes: Serratia_liquefaciens_S45_bc45__testmultiplegenomes.RAST.CDS.2863

21. 2,3 dioxo-L-gulonate reductase, EC 1.1.1.130
   (4R,5S)-4,5,6-trihydroxy-2,3-dioxohexanoate + proton + Nicotinamide adenine dinucleotide - reduced => 3-dehydro-L-gulonate + Nicotinamide adenine dinucleotide  (cytosol)
   Genes: Serratia_liquefaciens_S45_bc45__testmultiplegenomes.RAST.CDS.2863

22. 3-keto-L-gulonate kinase, EC 2.7.1.53
   3-dehydro-L-gulonate + ATP => 3-keto-L-gulonate-6-phosphate + ADP + proton  (cytosol)
   Genes: Serratia_liquefaciens_S45_bc45__testmultiplegenomes.RAST.CDS.2860

23. 3-keto-L-gulonate 6-phosphate decarboxylase, EC 4.1.1.85
   3-keto-L-gulonate-6-phosphate + proton => Carbon dioxide + L-Xylulose 5-phosphate  (cytosol)
   Genes: Serratia_liquefaciens_S45_bc45__testmultiplegenomes.RAST.CDS.2859 or Serratia_liquefaciens_S45_bc45__testmultiplegenomes.RAST.CDS.2211